One subsystem of iEK1008 (mtefagh/sparseQFCA.jl), a genome-scale metabolic model of Mycobacterium tuberculosis H37Rv: 3 reactions and 2 genes.
The model file names no subsystems; reactions are grouped by the subsystem or pathway that their identifiers have in BiGG, VMH, KEGG or MetaCyc, so a group may be only a fragment of its pathway.

1. 1D-myo-inositol-3-phosphate lyase (isomerizing), EC 5.5.1.4
   D-Glucose 6-phosphate <-> 1D-myo-Inositol 3-phosphate  (compartment)
   Genes: ino1

2. 1D-myo-Inositol 3-phosphate phosphohydrolase, EC 3.1.3.25
   H2O + 1D-myo-Inositol 3-phosphate -> Myo-Inositol + Phosphate  (compartment)
   Genes: suhB

3. Myo Inositol 1 phosphate synthase, EC 5.5.1.4
   D-Glucose 6-phosphate -> 1D-myo-Inositol 1-phosphate  (compartment)
   Genes: ino1

Genes: ino1, suhB

Subsystem: Inositol phosphate metabolism